# Oxidative phosphorylation - Gluconobacter oxydans 621H
KEGG pathway gox00190
Organism: Gluconobacter oxydans 621H (Prokaryotes > Bacteria > Alphaproteobacteria > Gluconobacter)
Derived from the reference map by orthology, which does not show that the pathway is active here.
Class: Metabolism > Energy metabolism

[Genes]
GOX1675: NADH dehydrogenase type II [K03885; EC 1.6.5.9]
GOX0565: Ubiquinol-cytochrome C reductase iron-sulfur subunit [K00411; EC 7.1.1.8]
GOX0566: Ubiquinol-cytochrome c reductase cytochrome b subunit [K00412]
GOX0567: Ubiquinol-cytochrome-c reductase [K00413]
GOX1864: Probable protoheme IX farnesyltransferase (heme O synthase) [K02257; EC 2.5.1.141]
GOX1914: Cytochrome o ubiquinol oxidase subunit IV [K02300]
GOX1863: Hypothetical protein [K02274; EC 7.1.1.9]
GOX1913: Cytochrome o ubiquinol oxidase subunit III [K02299]
GOX1912: Cytochrome o ubiquinol oxidase subunit I [K02298; EC 7.1.1.3]
GOX1911: Cytochrome o ubiquinol oxidase subunit II [K02297; EC 7.1.1.3]
GOX0278: Cytochrome d ubiquinol oxidase subunit I [K00425; EC 7.1.1.7]
GOX0279: Cytochrome d ubiquinol oxidase subunit II [K00426; EC 7.1.1.7]
GOX2174: ATP synthase alpha chain [K02111; EC 7.1.2.2, 7.2.2.1]
GOX1311: ATP synthase alpha chain [K02111; EC 7.1.2.2, 7.2.2.1]
GOX2167: ATP synthase beta chain [K02112; EC 7.1.2.2, 7.2.2.1]
GOX1313: ATP synthase beta chain [K02112; EC 7.1.2.2, 7.2.2.1]
GOX2175: ATP synthase gamma chain [K02115]
GOX1312: ATP synthase gamma chain [K02115]
GOX1310: ATP synthase delta chain [K02113]
GOX2168: ATP synthase epsilon chain [K02114]
GOX1314: ATP synthase epsilon chain [K02114]
GOX2171: ATP synthase subunit a [K02108]
GOX1113: ATP synthase A chain [K02108]
GOX2173: ATP synthase subunit b [K02109]
GOX1110: ATP synthase B' chain [K02109]
GOX1111: ATP synthase B' chain [K02109]
GOX2172: ATP synthase subunit c [K02110]
GOX1112: ATP synthase C chain [K02110]
GOX0757: Inorganic pyrophosphatase [K01507; EC 3.6.1.1]
GOX1936: Polyphosphate kinase [K00937; EC 2.7.4.1]
GOX0539: Hypothetical protein [K22468; EC 2.7.4.34]

[Compounds on the reference map, across all species]
H2O; ATP; NAD+; NADH; Oxygen; ADP; Orthophosphate; Diphosphate; Succinate; FMN; H+; Fumarate; Ubiquinol; Ubiquinone; Cytochrome c; Triphosphate

[Modules complete in this genome]
Cytochrome bc1 complex respiratory unit (M00151)
Cytochrome o ubiquinol oxidase (M00417)
F-type ATPase, prokaryotes and chloroplasts (M00157)
